model_merged_ori (HerbertYao/algal-pcFBA): Arginine and proline metabolism
Organism: Chlamydomonas reinhardtii
34 reactions and 27 genes.

1. amino-acid N-acetyltransferase
   Acetyl-CoA [cytosol] + L-Glutamate [cytosol] + 4.2735 enzyme_AAAT -> N-Acetyl-L-glutamate [cytosol] + Coenzyme A [cytosol] + H+ [cytosol] + 4.2735 enzyme_AAAT_rev
   Genes: Cre02.g144800

2. glutamate N-acetyltransferase
   N2-Acetyl-L-ornithine [cytosol] + L-Glutamate [cytosol] + 4.2735 enzyme_GACT <-> N-Acetyl-L-glutamate [cytosol] + L-Ornithine [cytosol] + 4.2735 enzyme_GACT_rev
   Genes: Cre16.g694850

3. acetylglutamate kinase
   N-Acetyl-L-glutamate [cytosol] + ATP [cytosol] + 4.2735 enzyme_AGK -> N-Acetyl-L-glutamyl 5-phosphate [cytosol] + ADP [cytosol] + 4.2735 enzyme_AGK_rev
   Genes: Cre01.g015000 or Cre17.g705700

4. N-acetyl-gamma-glutamyl-phosphate reductase
   N-Acetyl-L-glutamyl 5-phosphate [cytosol] + H+ [cytosol] + Nicotinamide adenine dinucleotide phosphate - reduced [cytosol] + 4.2735 enzyme_AGGPR -> N-Acetyl-L-glutamate 5-semialdehyde [cytosol] + Nicotinamide adenine dinucleotide phosphate [cytosol] + Phosphate [cytosol] + 4.2735 enzyme_AGGPR_rev
   Genes: Cre03.g146187

5. acetylornithine transaminase
   N-Acetyl-L-glutamate 5-semialdehyde [cytosol] + L-Glutamate [cytosol] + 4.2735 enzyme_AOTA <-> N2-Acetyl-L-ornithine [cytosol] + 2-Oxoglutarate [cytosol] + 4.2735 enzyme_AOTA_rev
   Genes: Cre06.g278163

6. acetylornithine deacetylase aminoacylase
   N2-Acetyl-L-ornithine [cytosol] + H2O [cytosol] + 4.2735 enzyme_AODAA -> Acetate [cytosol] + L-Ornithine [cytosol] + 4.2735 enzyme_AODAA_rev
   Genes: Cre02.g105500

7. ornithine carbamoyltransferase, EC 2.1.3.3
   Carbamoyl phosphate [cytosol] + L-Ornithine [cytosol] + 4.2735 enzyme_OCT <-> L-Citrulline [cytosol] + Phosphate [cytosol] + 4.2735 enzyme_OCT_rev
   Genes: Cre12.g489700

8. argininosuccinate synthase, EC 6.3.4.5
   L-Aspartate [cytosol] + ATP [cytosol] + L-Citrulline [cytosol] + 4.2735 enzyme_ARGSS -> AMP [cytosol] + N(omega)-(L-Arginino)succinate [cytosol] + 2 H+ [cytosol] + Diphosphate [cytosol] + 4.2735 enzyme_ARGSS_rev
   Genes: Cre09.g416050

9. argininosuccinate lyase, EC 4.3.2.1
   N(omega)-(L-Arginino)succinate [cytosol] + 4.2735 enzyme_ARGSL <-> L-Arginine [cytosol] + Fumarate [cytosol] + 4.2735 enzyme_ARGSL_rev
   Genes: Cre01.g021251

10. arginine deiminase, EC 3.5.3.6
   L-Arginine [cytosol] + H+ [cytosol] + H2O [cytosol] + 4.2735 enzyme_ARGDI -> L-Citrulline [cytosol] + Ammonium [cytosol] + 4.2735 enzyme_ARGDI_rev
   Genes: Cre08.g360350

11. arginine---tRNA ligase
   L-Arginine [cytosol] + ATP [cytosol] + tRNA(Arg) [cytosol] + 4.2735 enzyme_ARGT -> AMP [cytosol] + L-Arginyl-tRNA(Arg) [cytosol] + H+ [cytosol] + Diphosphate [cytosol] + 4.2735 enzyme_ARGT_rev
   Genes: Cre03.g143887

12. arginine-tRNA aminoacylhydrolase
   L-Arginyl-tRNA(Arg) [cytosol] + H2O [cytosol] + 4.2735 enzyme_ARGTAH -> L-Arginine [cytosol] + tRNA(Arg) [cytosol] + 4.2735 enzyme_ARGTAH_rev
   Genes: Cre17.g747297 or Cre02.g076600

13. nitric-oxide synthase, EC 1.14.13.39
   L-Arginine [cytosol] + Nicotinamide adenine dinucleotide phosphate - reduced [cytosol] + O2 [cytosol] + 4.2735 enzyme_NOS -> L-Citrulline [cytosol] + 2 H+ [cytosol] + Nicotinamide adenine dinucleotide phosphate [cytosol] + Nitric oxide [cytosol] + 4.2735 enzyme_NOS_rev
   Genes: Cre09.g400550

14. L-Arginine,NADPH:oxygen oxidoreductase (N-(omega)-hydroxyarginine-forming), EC 1.14.13.39
   L-Arginine [cytosol] + H+ [cytosol] + Nicotinamide adenine dinucleotide phosphate - reduced [cytosol] + O2 [cytosol] + 4.2735 enzyme_NOS1 -> H2O [cytosol] + Nicotinamide adenine dinucleotide phosphate [cytosol] + N-(omega)-Hydroxyarginine [cytosol] + 4.2735 enzyme_NOS1_rev
   Genes: Cre09.g400550

15. N-(omega)-Hydroxyarginine,NADPH:oxygen oxidoreductase (nitric-oxide-forming), EC 1.14.13.39
   H+ [cytosol] + Nicotinamide adenine dinucleotide phosphate - reduced [cytosol] + 2 N-(omega)-Hydroxyarginine [cytosol] + 2 O2 [cytosol] + 4.2735 enzyme_NOS2 -> 2 L-Citrulline [cytosol] + 2 H2O [cytosol] + Nicotinamide adenine dinucleotide phosphate [cytosol] + 2 Nitric oxide [cytosol] + 4.2735 enzyme_NOS2_rev
   Genes: Cre09.g400550

16. alpha-Aminobutyryl histidine hydrolase, EC 3.4.13.18, 3.4.13.20, 3.4.13.3
   4-Aminobutanoate [cytosol] + L-Histidine [cytosol] + 4.2735 enzyme_AABHH -> H2O [cytosol] + Homocarnosine [cytosol] + 4.2735 enzyme_AABHH_rev
   Genes: Cre13.g607000

17. glutamate-5-semialdehyde dehydrogenase, mitochondria
   L-Glutamate 5-phosphate [mitochondria] + H+ [mitochondria] + Nicotinamide adenine dinucleotide phosphate - reduced [mitochondria] + 4.2735 enzyme_G5DHm -> L-Glutamate 5-semialdehyde [mitochondria] + Nicotinamide adenine dinucleotide phosphate [mitochondria] + Phosphate [mitochondria] + 4.2735 enzyme_G5DHm_rev
   Genes: Cre03.g146527

18. L-glutamate gamma-semialdehyde:NAD+ oxidoreductase
   L-Glutamate 5-semialdehyde [mitochondria] + H2O [mitochondria] + Nicotinamide adenine dinucleotide [mitochondria] + 4.2735 enzyme_LGGSOR <-> L-Glutamate [mitochondria] + 2 H+ [mitochondria] + Nicotinamide adenine dinucleotide - reduced [mitochondria] + 4.2735 enzyme_LGGSOR_rev
   Genes: Cre12.g520350

19. acetylornithine transaminase, mitochondria
   N-Acetyl-L-glutamate 5-semialdehyde [mitochondria] + L-Glutamate [mitochondria] + 4.2735 enzyme_AOTAm <-> N2-Acetyl-L-ornithine [mitochondria] + 2-Oxoglutarate [mitochondria] + 4.2735 enzyme_AOTAm_rev
   Genes: Cre06.g278163

20. L-Ornithine:2-oxo-acid aminotransferase, EC 2.6.1.13
   2-Oxoglutarate [mitochondria] + L-Ornithine [mitochondria] + 4.2735 enzyme_ORNTArm -> L-Glutamate 5-semialdehyde [mitochondria] + L-Glutamate [mitochondria] + 4.2735 enzyme_ORNTArm_rev
   Genes: Cre11.g474800

21. glutamate dehydrogenase, mitochondria, EC 1.4.1.2, 1.4.1.3, 1.4.1.4
   L-Glutamate [mitochondria] + H2O [mitochondria] + Nicotinamide adenine dinucleotide [mitochondria] + 4.2735 enzyme_GDHm -> 2-Oxoglutarate [mitochondria] + H+ [mitochondria] + Nicotinamide adenine dinucleotide - reduced [mitochondria] + Ammonium [mitochondria] + 4.2735 enzyme_GDHm_rev
   Genes: Cre05.g232150 or Cre09.g388800

22. glutamate-5-semialdehyde dehydrogenase, glyoxysome, EC 1.2.1.41
   L-Glutamate 5-phosphate [glyoxysome] + H+ [glyoxysome] + Nicotinamide adenine dinucleotide phosphate - reduced [glyoxysome] + 4.2735 enzyme_G5DHx -> L-Glutamate 5-semialdehyde [glyoxysome] + Nicotinamide adenine dinucleotide phosphate [glyoxysome] + Phosphate [glyoxysome] + 4.2735 enzyme_G5DHx_rev
   Genes: Cre03.g146527

23. Trans-4-Hydroxy-L-proline:NADP+ 5-oxidoreductase
   2 H+ [cytosol] + Nicotinamide adenine dinucleotide phosphate - reduced [cytosol] + L-1-Pyrroline-3-hydroxy-5-carboxylate [cytosol] + 4.2735 enzyme_THPOR -> trans-4-Hydroxy-L-proline (protein-linked) [cytosol] + Nicotinamide adenine dinucleotide phosphate [cytosol] + 4.2735 enzyme_THPOR_rev
   Genes: Cre03.g154550

24. L-1-pyrroline-3-hydroxy-5-carboxylate:NAD+ oxidoreductase
   2 H2O [cytosol] + Nicotinamide adenine dinucleotide [cytosol] + L-1-Pyrroline-3-hydroxy-5-carboxylate [cytosol] + 4.2735 enzyme_P3H5COR -> L-erythro-4-Hydroxyglutamate [cytosol] + H+ [cytosol] + Nicotinamide adenine dinucleotide - reduced [cytosol] + 4.2735 enzyme_P3H5COR_rev
   Genes: Cre12.g520350

25. ornithine carbamoyltransferase, mitochondrial, EC 2.1.3.3
   Carbamoyl phosphate [mitochondria] + L-Ornithine [mitochondria] + 4.2735 enzyme_OCTm <-> L-Citrulline [mitochondria] + Phosphate [mitochondria] + 4.2735 enzyme_OCTm_rev
   Genes: Cre12.g489700

26. glutamate 5-kinase, EC 2.7.2.11
   ATP [cytosol] + L-Glutamate [cytosol] + 4.2735 enzyme_GLU5K -> ADP [cytosol] + L-Glutamate 5-phosphate [cytosol] + 4.2735 enzyme_GLU5K_rev
   Genes: Cre17.g705850

27. glutamate-5-semialdehyde dehydrogenase
   L-Glutamate 5-phosphate [cytosol] + H+ [cytosol] + Nicotinamide adenine dinucleotide phosphate - reduced [cytosol] + 4.2735 enzyme_G5DH -> L-Glutamate 5-semialdehyde [cytosol] + Nicotinamide adenine dinucleotide phosphate [cytosol] + Phosphate [cytosol] + 4.2735 enzyme_G5DH_rev
   Genes: Cre03.g146527

28. Glutamate semialdehyde conversion
   L-Glutamate 5-semialdehyde <-> 1-Pyrroline-5-carboxylate + H+ + H2O  (cytosol)

29. pyrroline-5-carboxylate reductase, EC 1.5.1.2
   1-Pyrroline-5-carboxylate [cytosol] + 2 H+ [cytosol] + Nicotinamide adenine dinucleotide phosphate - reduced [cytosol] + 4.2735 enzyme_P5CR -> Nicotinamide adenine dinucleotide phosphate [cytosol] + L-Proline [cytosol] + 4.2735 enzyme_P5CR_rev
   Genes: Cre03.g154550

30. proline---tRNA ligase
   ATP [cytosol] + L-Proline [cytosol] + tRNA(Pro) [cytosol] + 4.2735 enzyme_PROTL -> AMP [cytosol] + H+ [cytosol] + Diphosphate [cytosol] + L-Prolyl-tRNA(Pro) [cytosol] + 4.2735 enzyme_PROTL_rev
   Genes: Cre09.g406200 or Cre10.g429100

31. proline-tRNA aminoacylhydrolase
   H2O [cytosol] + L-Prolyl-tRNA(Pro) [cytosol] + 4.2735 enzyme_PROTAH -> L-Proline [cytosol] + tRNA(Pro) [cytosol] + 4.2735 enzyme_PROTAH_rev
   Genes: Cre17.g747297 or Cre02.g076600

32. L-proline:quinone oxidoreductase
   L-Proline [mitochondria] + Ubiquinone [mitochondria] + 4.2735 enzyme_PROOR <-> 1-Pyrroline-5-carboxylate [mitochondria] + H+ [mitochondria] + Ubiquinol [mitochondria] + 4.2735 enzyme_PROOR_rev
   Genes: Cre01.g036850 or Cre16.g648350

33. pyrroline-5-carboxylate reductase, mitochondria, EC 1.5.1.2
   1-Pyrroline-5-carboxylate [mitochondria] + 2 H+ [mitochondria] + Nicotinamide adenine dinucleotide phosphate - reduced [mitochondria] + 4.2735 enzyme_P5CRm -> Nicotinamide adenine dinucleotide phosphate [mitochondria] + L-Proline [mitochondria] + 4.2735 enzyme_P5CRm_rev
   Genes: Cre03.g154550

34. (S)-1-pyrroline-5-carboxylate:NAD+ oxidoreductase
   1-Pyrroline-5-carboxylate [mitochondria] + 2 H2O [mitochondria] + Nicotinamide adenine dinucleotide [mitochondria] + 4.2735 enzyme_PCOR -> L-Glutamate [mitochondria] + H+ [mitochondria] + Nicotinamide adenine dinucleotide - reduced [mitochondria] + 4.2735 enzyme_PCOR_rev
   Genes: Cre12.g520350